A KEGG organism pathway
Organism: Psychrobacter cryohalolentis (Prokaryotes > Bacteria > other Gammaproteobacteria > Psychrobacter) (part 2 of 2)
The steps and any description are KEGG's general ones. This genome's genes are matched to them by orthology.

Further reactions
(S)-3-Hydroxybutanoyl-CoA <=> Acetoacetyl-CoA. (S)-3-Hydroxybutanoyl-CoA + NADP+ <=> Acetoacetyl-CoA + NADPH + H+ (R01976, EC 1.1.1.157). Catalysed by 3-hydroxybutyryl-CoA dehydrogenase: Pcryo_1235.
4-Methylcatechol <=> 3-Methyl-cis,cis-hexadienedioate. 4-Methylcatechol + Oxygen <=> 3-Methyl-cis,cis-hexadienedioate (R05299, EC 1.13.11.1). Catalysed by catechol 1,2-dioxygenase: Pcryo_1268.
3-Methyl-cis,cis-hexadienedioate <=> 3-Methylmuconolactone (R09229, EC 5.5.1.1). Catalysed by muconate cycloisomerase: Pcryo_1270.
Oxaloacetate + Glycine <=> Glyoxylate + L-Aspartate. Glycine + Oxaloacetate <=> Glyoxylate + L-Aspartate (R00373, EC 2.6.1.35). Catalysed by glycine---oxaloacetate transaminase: Pcryo_0981.
Adipyl-CoA <=> 5-Carboxy-2-pentenoyl-CoA. Adipyl-CoA + FAD <=> 5-Carboxy-2-pentenoyl-CoA + FADH2 (R06943, EC 1.3.99.-). Catalysed by acyl-CoA dehydrogenase: Pcryo_1233.
L-Glutamate <=> L-Glutamine. 2 L-Glutamate + NADP+ <=> L-Glutamine + 2-Oxoglutarate + NADPH + H+ (R00114, EC 1.4.1.13). Catalysed by glutamate synthase (NADPH) large chain: Pcryo_2165; glutamate synthase (NADPH) small chain: Pcryo_2164.
L-Glutamate <=> 2-Oxoglutarate. L-Glutamate + NAD+ + H2O <=> 2-Oxoglutarate + Ammonia + NADH + H+ (R00243, EC 1.4.1.2). Catalysed by glutamate dehydrogenase: Pcryo_1400.
2-Oxoglutarate <=> Succinyl-CoA. 2-Oxoglutarate + CoA + NAD+ <=> Succinyl-CoA + CO2 + NADH + H+ (R08549, EC 1.2.1.105). Catalysed by 2-oxoglutarate dehydrogenase E1 component: Pcryo_0111; dihydrolipoyl dehydrogenase: Pcryo_0113, Pcryo_0774; 2-oxoglutarate dehydrogenase E2 component (dihydrolipoamide succinyltransferase): Pcryo_0112.
4-Aminobutanoate <=> Succinate semialdehyde. 4-Aminobutanoate + 2-Oxoglutarate <=> Succinate semialdehyde + L-Glutamate (R01648, EC 2.6.1.19). Catalysed by 4-aminobutyrate aminotransferase / (S)-3-amino-2-methylpropionate transaminase / 5-aminovalerate transaminase: Pcryo_0819.
L-Glutamate <=> L-Glutamyl-tRNA(Glu). tRNA(Glu) + L-Glutamate + ATP <=> L-Glutamyl-tRNA(Glu) + Diphosphate + AMP (R05578, EC 6.1.1.17). Catalysed by glutamyl-tRNA synthetase: Pcryo_2381.
L-Glutamyl-tRNA(Glu) <=> (S)-4-Amino-5-oxopentanoate. L-Glutamyl-tRNA(Glu) + NADPH + H+ <=> (S)-4-Amino-5-oxopentanoate + tRNA(Glu) + NADP+ (R04109, EC 1.2.1.70). Catalysed by glutamyl-tRNA reductase: Pcryo_0189.
(S)-4-Amino-5-oxopentanoate <=> 5-Aminolevulinate. 5-Aminolevulinate <=> (S)-4-Amino-5-oxopentanoate (R02272, EC 5.4.3.8). Catalysed by glutamate-1-semialdehyde 2,1-aminomutase: Pcryo_0171.
5-Aminolevulinate <=> Porphobilinogen. 2 5-Aminolevulinate <=> Porphobilinogen + 2 H2O (R00036, EC 4.2.1.24). Catalysed by porphobilinogen synthase: Pcryo_1760.
Porphobilinogen <=> Hydroxymethylbilane. 4 Porphobilinogen + H2O <=> Hydroxymethylbilane + 4 Ammonia (R00084, EC 2.5.1.61). Catalysed by hydroxymethylbilane synthase: Pcryo_0098.
Hydroxymethylbilane <=> Uroporphyrinogen III. Hydroxymethylbilane <=> Uroporphyrinogen III + H2O (R03165, EC 4.2.1.75). Catalysed by uroporphyrinogen-III synthase: Pcryo_0099.
Uroporphyrinogen III <=> Precorrin 2. 2 S-Adenosyl-L-methionine + Uroporphyrinogen III <=> 2 S-Adenosyl-L-homocysteine + Precorrin 2 (R03194, EC 2.1.1.107). Catalysed by uroporphyrin-III C-methyltransferase / precorrin-2 dehydrogenase / sirohydrochlorin ferrochelatase: Pcryo_1397; uroporphyrin-III C-methyltransferase: Pcryo_1324.
Precorrin 2 <=> Sirohydrochlorin. Precorrin 2 + NAD+ <=> Sirohydrochlorin + NADH + H+ (R03947, EC 1.3.1.76). Catalysed by uroporphyrin-III C-methyltransferase / precorrin-2 dehydrogenase / sirohydrochlorin ferrochelatase: Pcryo_1397.
Isocitrate <=> Glyoxylate. Isocitrate <=> Succinate + Glyoxylate (R00479, EC 4.1.3.1). Catalysed by isocitrate/methylisocitrate lyase: Pcryo_1860.
3-Phospho-D-glycerate <=> 3-Phosphonooxypyruvate. 3-Phospho-D-glycerate + NAD+ <=> 3-Phosphonooxypyruvate + NADH + H+ (R01513, EC 1.1.1.95). Catalysed by D-3-phosphoglycerate dehydrogenase / 2-oxoglutarate reductase: Pcryo_0410.
D-Ribose 5-phosphate <=> 5-Phospho-alpha-D-ribose 1-diphosphate. ATP + D-Ribose 5-phosphate <=> AMP + 5-Phospho-alpha-D-ribose 1-diphosphate (R01049, EC 2.7.6.1). Catalysed by ribose-phosphate pyrophosphokinase: Pcryo_0185.
L-Serine <=> O-Acetyl-L-serine. L-Serine + Acetyl-CoA <=> O-Acetyl-L-serine + CoA (R00586, EC 2.3.1.30). Catalysed by serine O-acetyltransferase: Pcryo_1210.
L-Serine <=> 5,10-Methylenetetrahydromethanopterin. L-Serine + 5,6,7,8-Tetrahydromethanopterin <=> 5,10-Methylenetetrahydromethanopterin + Glycine + H2O (R09099, EC 2.1.2.1). Catalysed by glycine hydroxymethyltransferase: Pcryo_0318.
2-Phospho-D-glycerate <=> 3-Phospho-D-glycerate (R01518, EC 5.4.2.12). Catalysed by 2,3-bisphosphoglycerate-independent phosphoglycerate mutase: Pcryo_0673.
alpha-D-Glucose 6-phosphate <=> beta-D-Fructose 6-phosphate (R02740, EC 5.3.1.9). Catalysed by glucose-6-phosphate isomerase: Pcryo_0118.
Toluate <=> cis-1,2-Dihydroxy-4-methylcyclohexa-3,5-diene-1-carboxylate. Toluate + Oxygen + NADPH + H+ <=> cis-1,2-Dihydroxy-4-methylcyclohexa-3,5-diene-1-carboxylate + NADP+ (R05291, EC 1.14.12.-). Catalysed by benzoate/toluate 1,2-dioxygenase subunit alpha: Pcryo_1267; benzoate/toluate 1,2-dioxygenase subunit beta: Pcryo_1266; benzoate/toluate 1,2-dioxygenase reductase component: Pcryo_1265.
cis-1,2-Dihydroxy-4-methylcyclohexa-3,5-diene-1-carboxylate <=> 4-Methylcatechol. cis-1,2-Dihydroxy-4-methylcyclohexa-3,5-diene-1-carboxylate + NADP+ <=> 4-Methylcatechol + CO2 + NADPH + H+ (R05293, EC 1.3.1.67). Catalysed by dihydroxycyclohexadiene carboxylate dehydrogenase: Pcryo_1264.
Maleylpyruvate <=> 3-Fumarylpyruvate (R03868, EC 5.2.1.4). Catalysed by maleylpyruvate isomerase: Pcryo_1561.
Benzoate <=> (1R,6S)-1,6-Dihydroxycyclohexa-2,4-diene-1-carboxylate. Benzoate + NADPH + H+ + Oxygen <=> (1R,6S)-1,6-Dihydroxycyclohexa-2,4-diene-1-carboxylate + NADP+ (R05622, EC 1.14.12.10). Catalysed by benzoate/toluate 1,2-dioxygenase subunit alpha: Pcryo_1267; benzoate/toluate 1,2-dioxygenase subunit beta: Pcryo_1266; benzoate/toluate 1,2-dioxygenase reductase component: Pcryo_1265.
S-(Hydroxymethyl)glutathione <=> S-Formylglutathione. S-(Hydroxymethyl)glutathione + NAD+ <=> S-Formylglutathione + NADH + H+ (R06983, EC 1.1.1.284). Catalysed by S-(hydroxymethyl)glutathione dehydrogenase / alcohol dehydrogenase: Pcryo_1939.
S-Formylglutathione <=> Formate. S-Formylglutathione + H2O <=> Formate + Glutathione (R00527, EC 3.1.2.12). Catalysed by S-formylglutathione hydrolase: Pcryo_1996.
L-Aspartate 4-semialdehyde <=> (2S,4S)-4-Hydroxy-2,3,4,5-tetrahydrodipicolinate. L-Aspartate 4-semialdehyde + Pyruvate <=> (2S,4S)-4-Hydroxy-2,3,4,5-tetrahydrodipicolinate + H2O (R10147, EC 4.3.3.7). Catalysed by 4-hydroxy-tetrahydrodipicolinate synthase: Pcryo_0158, Pcryo_1217.
3-Hydroxypimeloyl-CoA <=> 3-Oxopimeloyl-CoA. 3-Hydroxypimeloyl-CoA + NAD+ <=> 3-Oxopimeloyl-CoA + NADH + H+ (R05305, EC 1.1.1.35). Catalysed by 3-hydroxyacyl-CoA dehydrogenase / enoyl-CoA hydratase / 3-hydroxybutyryl-CoA epimerase: Pcryo_1539; 3-hydroxyacyl-CoA dehydrogenase / enoyl-CoA hydratase / 3-hydroxybutyryl-CoA epimerase / enoyl-CoA isomerase: Pcryo_2227.
3-Oxopimeloyl-CoA <=> Glutaryl-CoA. 3-Oxopimeloyl-CoA + CoA <=> Glutaryl-CoA + Acetyl-CoA (R05586, EC 2.3.1.16). Catalysed by acetyl-CoA acyltransferase: Pcryo_2226.
Xanthine <=> Urate. Xanthine + NAD+ + H2O <=> Urate + NADH + H+ (R02103, EC 1.17.1.4). Catalysed by xanthine dehydrogenase YagR molybdenum-binding subunit: Pcryo_1807; xanthine dehydrogenase YagS FAD-binding subunit: Pcryo_1808; xanthine dehydrogenase small subunit: Pcryo_1140; xanthine dehydrogenase large subunit: Pcryo_1141; xanthine dehydrogenase YagT iron-sulfur-binding subunit: Pcryo_1809.
5-Hydroxyisourate <=> 5-Hydroxy-2-oxo-4-ureido-2,5-dihydro-1H-imidazole-5-carboxylate. 5-Hydroxyisourate + H2O <=> 5-Hydroxy-2-oxo-4-ureido-2,5-dihydro-1H-imidazole-5-carboxylate (R06601, EC 3.5.2.17). Catalysed by 5-hydroxyisourate hydrolase: Pcryo_1916.
5-Hydroxy-2-oxo-4-ureido-2,5-dihydro-1H-imidazole-5-carboxylate <=> (S)-Allantoin. 5-Hydroxy-2-oxo-4-ureido-2,5-dihydro-1H-imidazole-5-carboxylate <=> (S)-Allantoin + CO2 (R06604, EC 4.1.1.97). Catalysed by 2-oxo-4-hydroxy-4-carboxy-5-ureidoimidazoline decarboxylase: Pcryo_1915.
(S)-Allantoin <=> Allantoate. (S)-Allantoin + H2O <=> Allantoate (R02425, EC 3.5.2.5). Catalysed by allantoinase: Pcryo_1919.
Urea <=> HCO3- + Ammonia. Urea + 2 H2O <=> HCO3- + 2 Ammonia (R13420, EC 3.5.1.5). Catalysed by urease subunit alpha: Pcryo_0882, Pcryo_0986; urease subunit beta: Pcryo_0881; urease subunit gamma: Pcryo_0880, Pcryo_0988.
Ammonia <=> L-Glutamine. ATP + L-Glutamate + Ammonia <=> ADP + Orthophosphate + L-Glutamine (R00253, EC 6.3.1.2). Catalysed by glutamine synthetase: Pcryo_1440.
(S)-Ureidoglycine <=> (S)-Ureidoglycolate. (S)-Ureidoglycine + H2O <=> (S)-Ureidoglycolate + Ammonia (R05554, EC 3.5.3.26). Catalysed by (S)-ureidoglycine aminohydrolase: Pcryo_1921.
(S)-Allantoin <=> (R)(-)-Allantoin (R03925, EC 5.1.99.3). Catalysed by allantoin racemase: Pcryo_0404.
Acrylic acid <=> Acrylamide. Acrylic acid + Ammonia <=> Acrylamide + H2O (R05551, EC 3.5.1.4). Catalysed by amidase: Pcryo_0431.
O-Succinyl-L-homoserine + Hydrogen sulfide <=> L-Homocysteine + Succinate (R01288, EC 2.5.1.-). Catalysed by O-succinylhomoserine sulfhydrylase: Pcryo_0798.
3-Oxoadipate <=> 3-Oxoadipyl-CoA. Succinyl-CoA + 3-Oxoadipate <=> Succinate + 3-Oxoadipyl-CoA (R02990, EC 2.8.3.6). Catalysed by 3-oxoadipate CoA-transferase, alpha subunit: Pcryo_1262; 3-oxoadipate CoA-transferase, beta subunit: Pcryo_1261.
D-Glucose 1-phosphate <=> UDP-glucose. UTP + D-Glucose 1-phosphate <=> Diphosphate + UDP-glucose (R00289, EC 2.7.7.9). Catalysed by UTP--glucose-1-phosphate uridylyltransferase: Pcryo_0117.
UDP-glucose <=> UDP-glucuronate. UDP-glucose + H2O + 2 NAD+ <=> UDP-glucuronate + 2 NADH + 2 H+ (R00286, EC 1.1.1.22). Catalysed by UDPglucose 6-dehydrogenase: Pcryo_0119.
O-Phospho-L-serine <=> L-Serine. O-Phospho-L-serine + H2O <=> L-Serine + Orthophosphate (R00582, EC 3.1.3.3). Catalysed by phosphoserine phosphatase: Pcryo_2146.
Ethanol <=> Acetaldehyde. Ethanol + NADP+ <=> Acetaldehyde + NADPH + H+ (R00746, EC 1.1.1.2). Catalysed by alcohol/geraniol dehydrogenase (NADP+): Pcryo_2398.
Ethanol <=> Acetaldehyde. Ethanol + NAD+ <=> Acetaldehyde + NADH + H+ (R00754, EC 1.1.1.1). Catalysed by S-(hydroxymethyl)glutathione dehydrogenase / alcohol dehydrogenase: Pcryo_1939.
D-Fructose 1-phosphate <=> Glycerone phosphate. D-Fructose 1-phosphate <=> Glycerone phosphate + D-Glyceraldehyde (R02568, EC 4.1.2.13). Catalysed by fructose-bisphosphate aldolase, class I: Pcryo_0092; fructose-bisphosphate aldolase, class II: Pcryo_0683.
D-Glucose 1-phosphate <=> alpha-D-Glucose 6-phosphate (R00959, EC 5.4.2.2). Catalysed by phosphomannomutase / phosphoglucomutase: Pcryo_0569.
Pyridoxamine <=> Pyridoxal. Pyridoxamine + H2O + Oxygen <=> Pyridoxal + Ammonia + Hydrogen peroxide (R01710, EC 1.4.3.5). Catalysed by pyridoxamine 5'-phosphate oxidase: Pcryo_1007.
Pyridoxine <=> Pyridoxal. Pyridoxine + Oxygen <=> Pyridoxal + Hydrogen peroxide (R01711, EC 1.4.3.5). Catalysed by pyridoxamine 5'-phosphate oxidase: Pcryo_1007.
L-Homoserine <=> O-Phospho-L-homoserine. ATP + L-Homoserine <=> ADP + O-Phospho-L-homoserine (R01771, EC 2.7.1.39). Catalysed by homoserine kinase type II: Pcryo_2390.
O-Phospho-L-homoserine <=> L-Threonine. O-Phospho-L-homoserine + H2O <=> L-Threonine + Orthophosphate (R01466, EC 4.2.3.1). Catalysed by threonine synthase: Pcryo_2465.
L-Homoserine <=> L-Aspartate 4-semialdehyde. L-Homoserine + NAD+ <=> L-Aspartate 4-semialdehyde + NADH + H+ (R01773, EC 1.1.1.3). Catalysed by homoserine dehydrogenase: Pcryo_0279.
L-Homoserine <=> L-Aspartate 4-semialdehyde. L-Homoserine + NADP+ <=> L-Aspartate 4-semialdehyde + NADPH + H+ (R01775, EC 1.1.1.3). Catalysed by homoserine dehydrogenase: Pcryo_0279.
L-Homoserine <=> O-Succinyl-L-homoserine. Succinyl-CoA + L-Homoserine <=> CoA + O-Succinyl-L-homoserine (R01777, EC 2.3.1.46). Catalysed by homoserine O-acetyltransferase/O-succinyltransferase: Pcryo_0414.
N-Succinyl-LL-2,6-diaminoheptanedioate <=> LL-2,6-Diaminoheptanedioate. N-Succinyl-LL-2,6-diaminoheptanedioate + H2O <=> Succinate + LL-2,6-Diaminoheptanedioate (R02734, EC 3.5.1.18). Catalysed by succinyl-diaminopimelate desuccinylase: Pcryo_0549.
LL-2,6-Diaminoheptanedioate <=> meso-2,6-Diaminoheptanedioate (R02735, EC 5.1.1.7). Catalysed by diaminopimelate epimerase: Pcryo_0220.
meso-2,6-Diaminoheptanedioate <=> L-Lysine. meso-2,6-Diaminoheptanedioate <=> L-Lysine + CO2 (R00451, EC 4.1.1.20). Catalysed by diaminopimelate decarboxylase: Pcryo_0219, Pcryo_1275.
2-Carboxy-2,5-dihydro-5-oxofuran-2-acetate <=> 2-Oxo-2,3-dihydrofuran-5-acetate. 2-Carboxy-2,5-dihydro-5-oxofuran-2-acetate <=> 2-Oxo-2,3-dihydrofuran-5-acetate + CO2 (R03470, EC 4.1.1.44). Catalysed by 4-carboxymuconolactone decarboxylase: Pcryo_0745.
Geraniol <=> Geranial. Geraniol + NADP+ <=> Geranial + NADPH + H+ (R03581, EC 1.1.1.183). Catalysed by alcohol/geraniol dehydrogenase (NADP+): Pcryo_2398.
3-Hydroxy-3-(4-methylpent-3-en-1-yl)glutaryl-CoA <=> 7-Methyl-3-oxo-6-octenoyl-CoA. 3-Hydroxy-3-(4-methylpent-3-en-1-yl)glutaryl-CoA <=> 7-Methyl-3-oxo-6-octenoyl-CoA + Acetate (R08090, EC 4.1.3.4). Catalysed by hydroxymethylglutaryl-CoA lyase: Pcryo_0343.
7-Methyl-3-oxo-6-octenoyl-CoA <=> 5-Methylhex-4-enoyl-CoA + Acetyl-CoA. 7-Methyl-3-oxo-6-octenoyl-CoA + CoA <=> 5-Methylhex-4-enoyl-CoA + Acetyl-CoA (R08091, EC 2.3.1.16). Catalysed by acetyl-CoA acyltransferase: Pcryo_2226.
(2E)-5-Methylhexa-2,4-dienoyl-CoA <=> 3-Hydroxy-5-methylhex-4-enoyl-CoA. (2E)-5-Methylhexa-2,4-dienoyl-CoA + H2O <=> 3-Hydroxy-5-methylhex-4-enoyl-CoA (R08093, EC 4.2.1.17). Catalysed by enoyl-CoA hydratase: Pcryo_1234; 3-hydroxyacyl-CoA dehydrogenase / enoyl-CoA hydratase / 3-hydroxybutyryl-CoA epimerase: Pcryo_1539; 3-hydroxyacyl-CoA dehydrogenase / enoyl-CoA hydratase / 3-hydroxybutyryl-CoA epimerase / enoyl-CoA isomerase: Pcryo_2227.
3-Hydroxy-5-methylhex-4-enoyl-CoA <=> 5-Methyl-3-oxo-4-hexenoyl-CoA. 3-Hydroxy-5-methylhex-4-enoyl-CoA + NAD+ <=> 5-Methyl-3-oxo-4-hexenoyl-CoA + NADH + H+ (R08094, EC 1.1.1.35). Catalysed by 3-hydroxyacyl-CoA dehydrogenase / enoyl-CoA hydratase / 3-hydroxybutyryl-CoA epimerase: Pcryo_1539; 3-hydroxyacyl-CoA dehydrogenase / enoyl-CoA hydratase / 3-hydroxybutyryl-CoA epimerase / enoyl-CoA isomerase: Pcryo_2227.
5-Methyl-3-oxo-4-hexenoyl-CoA <=> 3-Methylcrotonyl-CoA. 5-Methyl-3-oxo-4-hexenoyl-CoA + CoA <=> 3-Methylcrotonyl-CoA + Acetyl-CoA (R08095, EC 2.3.1.16). Catalysed by acetyl-CoA acyltransferase: Pcryo_2226.
O-Phospho-L-serine <=> 3-Phosphonooxypyruvate. O-Phospho-L-serine + 2-Oxoglutarate <=> 3-Phosphonooxypyruvate + L-Glutamate (R04173, EC 2.6.1.52). Catalysed by phosphoserine aminotransferase: Pcryo_1434.
2,3,4,5-Tetrahydrodipicolinate <=> (2S,4S)-4-Hydroxy-2,3,4,5-tetrahydrodipicolinate. 2,3,4,5-Tetrahydrodipicolinate + NAD+ + H2O <=> (2S,4S)-4-Hydroxy-2,3,4,5-tetrahydrodipicolinate + NADH + H+ (R04198, EC 1.17.1.8). Catalysed by 4-hydroxy-tetrahydrodipicolinate reductase: Pcryo_0035.
2,3,4,5-Tetrahydrodipicolinate <=> (2S,4S)-4-Hydroxy-2,3,4,5-tetrahydrodipicolinate. 2,3,4,5-Tetrahydrodipicolinate + NADP+ + H2O <=> (2S,4S)-4-Hydroxy-2,3,4,5-tetrahydrodipicolinate + NADPH + H+ (R04199, EC 1.17.1.8). Catalysed by 4-hydroxy-tetrahydrodipicolinate reductase: Pcryo_0035.
3-Chloro-cis,cis-muconate <=> Protoanemonin. 3-Chloro-cis,cis-muconate <=> Protoanemonin + Hydrochloric acid + CO2 (R05390, EC 5.5.1.1). Catalysed by muconate cycloisomerase: Pcryo_1270.
2,3,4,5-Tetrahydrodipicolinate <=> N-Succinyl-2-L-amino-6-oxoheptanedioate. Succinyl-CoA + 2,3,4,5-Tetrahydrodipicolinate + H2O <=> CoA + N-Succinyl-2-L-amino-6-oxoheptanedioate (R04365, EC 2.3.1.117). Catalysed by 2,3,4,5-tetrahydropyridine-2,6-dicarboxylate N-succinyltransferase: Pcryo_0725.
N-Succinyl-LL-2,6-diaminoheptanedioate <=> N-Succinyl-2-L-amino-6-oxoheptanedioate. N-Succinyl-LL-2,6-diaminoheptanedioate + 2-Oxoglutarate <=> N-Succinyl-2-L-amino-6-oxoheptanedioate + L-Glutamate (R04475, EC 2.6.1.17). Catalysed by acetylornithine/N-succinyldiaminopimelate aminotransferase: Pcryo_1405; N-succinyldiaminopimelate aminotransferase: Pcryo_0439.
1,2-Dichloroethane <=> 2-Chloroethanol. 1,2-Dichloroethane + H2O <=> 2-Chloroethanol + Hydrochloric acid (R05284, EC 3.8.1.5). Catalysed by haloalkane dehalogenase: Pcryo_1253.
Chloroacetaldehyde <=> Chloroacetic acid. Chloroacetaldehyde + NAD+ + H2O <=> Chloroacetic acid + NADH + H+ (R05286, EC 1.2.1.3). Catalysed by aldehyde dehydrogenase (NAD+): Pcryo_1015.
Chloroacetic acid <=> Glycolate. Chloroacetic acid + H2O <=> Glycolate + Hydrochloric acid (R05287, EC 3.8.1.2). Catalysed by 2-haloacid dehalogenase: Pcryo_0968.
4-Methylmuconolactone <=> 3-Methyl-cis,cis-hexadienedioate (R05300, EC 5.5.1.1). Catalysed by muconate cycloisomerase: Pcryo_1270.
trans-1,3-Dichloropropene <=> trans-3-Chloro-2-propene-1-ol. trans-1,3-Dichloropropene + H2O <=> trans-3-Chloro-2-propene-1-ol + Hydrochloric acid (R05367, EC 3.8.1.5). Catalysed by haloalkane dehalogenase: Pcryo_1253.
trans-3-Chloro-2-propene-1-ol <=> trans-3-Chloroallyl aldehyde. trans-3-Chloro-2-propene-1-ol + NAD+ <=> trans-3-Chloroallyl aldehyde + NADH + H+ (R05233, EC 1.1.1.1). Catalysed by S-(hydroxymethyl)glutathione dehydrogenase / alcohol dehydrogenase: Pcryo_1939.
trans-3-Chloroallyl aldehyde <=> trans-3-Chloroacrylic acid. trans-3-Chloroallyl aldehyde + H2O <=> trans-3-Chloroacrylic acid + 2 H+ (R05237, EC 1.2.1.3). Catalysed by aldehyde dehydrogenase (NAD+): Pcryo_1015.
cis-1,3-Dichloropropene <=> cis-3-Chloro-2-propene-1-ol. cis-1,3-Dichloropropene + H2O <=> cis-3-Chloro-2-propene-1-ol + Hydrochloric acid (R05368, EC 3.8.1.5). Catalysed by haloalkane dehalogenase: Pcryo_1253.
cis-3-Chloro-2-propene-1-ol <=> cis-3-Chloroallyl aldehyde. cis-3-Chloro-2-propene-1-ol + NAD+ <=> cis-3-Chloroallyl aldehyde + NADH + H+ (R05234, EC 1.1.1.1). Catalysed by S-(hydroxymethyl)glutathione dehydrogenase / alcohol dehydrogenase: Pcryo_1939.
cis-3-Chloroallyl aldehyde <=> cis-3-Chloroacrylic acid. cis-3-Chloroallyl aldehyde + H2O <=> cis-3-Chloroacrylic acid + 2 H+ (R05238, EC 1.2.1.3). Catalysed by aldehyde dehydrogenase (NAD+): Pcryo_1015.
1,3,4,6-Tetrachloro-1,4-cyclohexadiene <=> 2,4,5-Trichloro-2,5-cyclohexadiene-1-ol. 1,3,4,6-Tetrachloro-1,4-cyclohexadiene + H2O <=> 2,4,5-Trichloro-2,5-cyclohexadiene-1-ol + Hydrochloric acid (R05369, EC 3.8.1.5). Catalysed by haloalkane dehalogenase: Pcryo_1253.
2,4,5-Trichloro-2,5-cyclohexadiene-1-ol <=> 2,5-Dichloro-2,5-cyclohexadiene-1,4-diol. 2,4,5-Trichloro-2,5-cyclohexadiene-1-ol + H2O <=> 2,5-Dichloro-2,5-cyclohexadiene-1,4-diol + Hydrochloric acid (R05370, EC 3.8.1.5). Catalysed by haloalkane dehalogenase: Pcryo_1253.
Benzoylacetyl-CoA <=> Benzoyl-CoA. Benzoylacetyl-CoA + CoA <=> Benzoyl-CoA + Acetyl-CoA (R05506, EC 2.3.1.16). Catalysed by acetyl-CoA acyltransferase: Pcryo_2226.
4-Chlorocatechol <=> 3-Chloro-cis,cis-muconate. 4-Chlorocatechol + Oxygen <=> 3-Chloro-cis,cis-muconate (R04258, EC 1.13.11.1). Catalysed by catechol 1,2-dioxygenase: Pcryo_1268.
1-Hydroxymethylnaphthalene <=> 1-Naphthaldehyde. 1-Hydroxymethylnaphthalene + NAD+ <=> 1-Naphthaldehyde + NADH + H+ (R06917, EC 1.1.1.1). Catalysed by S-(hydroxymethyl)glutathione dehydrogenase / alcohol dehydrogenase: Pcryo_1939.
(2-Naphthyl)methanol <=> 2-Naphthaldehyde. (2-Naphthyl)methanol + NAD+ <=> 2-Naphthaldehyde + NADH + H+ (R06927, EC 1.1.1.1). Catalysed by S-(hydroxymethyl)glutathione dehydrogenase / alcohol dehydrogenase: Pcryo_1939.
2-Phenylacetamide <=> Phenylacetic acid. 2-Phenylacetamide + H2O <=> Phenylacetic acid + Ammonia (R02540, EC 3.5.1.4). Catalysed by amidase: Pcryo_0431.
beta-1,2,3,4,5,6-Hexachlorocyclohexane <=> beta-2,3,4,5,6-Pentachlorocyclohexanol. beta-1,2,3,4,5,6-Hexachlorocyclohexane + H2O <=> beta-2,3,4,5,6-Pentachlorocyclohexanol + Hydrochloric acid (R07669, EC 3.8.1.5). Catalysed by haloalkane dehalogenase: Pcryo_1253.
beta-2,3,4,5,6-Pentachlorocyclohexanol <=> beta-2,3,5,6-Tetrachloro-1,4-cyclohexanediol. beta-2,3,4,5,6-Pentachlorocyclohexanol + H2O <=> beta-2,3,5,6-Tetrachloro-1,4-cyclohexanediol + Hydrochloric acid (R07670, EC 3.8.1.5). Catalysed by haloalkane dehalogenase: Pcryo_1253.
Thiobenzamide <=> Thiobenzamide S-oxide. Thiobenzamide + Oxygen + NADPH + H+ <=> Thiobenzamide S-oxide + NADP+ + H2O (R07836, EC 1.14.13.-). Catalysed by monooxygenase: Pcryo_2290.
Thiobenzamide S-oxide <=> Thiobenzamide S,S-dioxide. Thiobenzamide S-oxide + NADPH + H+ + Oxygen <=> Thiobenzamide S,S-dioxide + NADP+ + H2O (R07837, EC 1.14.13.-). Catalysed by monooxygenase: Pcryo_2290.
Benzamide <=> Benzoate. Benzamide + H2O <=> Benzoate + Ammonia (R05590, EC 3.5.1.4). Catalysed by amidase: Pcryo_0431.
Trinitrotoluene <=> 4-Hydroxylamino-2,6-dinitrotoluene. Trinitrotoluene + 2 NADPH + 2 H+ <=> 4-Hydroxylamino-2,6-dinitrotoluene + 2 NADP+ + H2O (R08014, EC 1.-.-.-). Catalysed by N-ethylmaleimide reductase: Pcryo_0201, Pcryo_1326.
Trinitrotoluene <=> 4-Hydroxylamino-2,6-dinitrotoluene. Trinitrotoluene + 2 NADH + 2 H+ <=> 4-Hydroxylamino-2,6-dinitrotoluene + 2 NAD+ + H2O (R08017, EC 1.-.-.-). Catalysed by N-ethylmaleimide reductase: Pcryo_0201, Pcryo_1326.
Trinitrotoluene <=> 2-Hydroxylamino-4,6-dinitrotoluene. Trinitrotoluene + 2 NADH + 2 H+ <=> 2-Hydroxylamino-4,6-dinitrotoluene + 2 NAD+ + H2O (R08042, EC 1.-.-.-). Catalysed by N-ethylmaleimide reductase: Pcryo_0201, Pcryo_1326.
Nerol <=> cis-Citral. Nerol + NADP+ <=> cis-Citral + NADPH + H+ (R08083, EC 1.1.1.183). Catalysed by alcohol/geraniol dehydrogenase (NADP+): Pcryo_2398.
2-Fluorobenzoate <=> 2-Fluorocyclohexadiene-cis,cis-1,2-diol-1-carboxylate. 2-Fluorobenzoate + NADH + H+ + Oxygen <=> 2-Fluorocyclohexadiene-cis,cis-1,2-diol-1-carboxylate + NAD+ (R08100, EC 1.14.12.10). Catalysed by benzoate/toluate 1,2-dioxygenase subunit alpha: Pcryo_1267; benzoate/toluate 1,2-dioxygenase subunit beta: Pcryo_1266; benzoate/toluate 1,2-dioxygenase reductase component: Pcryo_1265.
2-Fluorobenzoate <=> 6-Fluorocyclohexadiene-cis,cis-1,2-diol-1-carboxylate. 2-Fluorobenzoate + NADH + H+ + Oxygen <=> 6-Fluorocyclohexadiene-cis,cis-1,2-diol-1-carboxylate + NAD+ (R08101, EC 1.14.12.10). Catalysed by benzoate/toluate 1,2-dioxygenase subunit alpha: Pcryo_1267; benzoate/toluate 1,2-dioxygenase subunit beta: Pcryo_1266; benzoate/toluate 1,2-dioxygenase reductase component: Pcryo_1265.
3-Fluorocatechol <=> 2-Fluoro-cis,cis-muconate. 3-Fluorocatechol + Oxygen <=> 2-Fluoro-cis,cis-muconate (R08114, EC 1.13.11.1). Catalysed by catechol 1,2-dioxygenase: Pcryo_1268.
4-Fluorocatechol <=> 3-Fluoro-cis,cis-muconate. 4-Fluorocatechol + Oxygen <=> 3-Fluoro-cis,cis-muconate (R08115, EC 1.13.11.1). Catalysed by catechol 1,2-dioxygenase: Pcryo_1268.
3-Fluoro-cis,cis-muconate <=> 4-Fluoromuconolactone (R08116, EC 5.5.1.1). Catalysed by muconate cycloisomerase: Pcryo_1270.
3-Fluorobenzoate <=> 3-Fluorocyclohexadiene-cis,cis-1,2-diol-1-carboxylate. 3-Fluorobenzoate + NADH + Oxygen + H+ <=> 3-Fluorocyclohexadiene-cis,cis-1,2-diol-1-carboxylate + NAD+ (R08108, EC 1.14.12.10). Catalysed by benzoate/toluate 1,2-dioxygenase subunit alpha: Pcryo_1267; benzoate/toluate 1,2-dioxygenase subunit beta: Pcryo_1266; benzoate/toluate 1,2-dioxygenase reductase component: Pcryo_1265.
3-Fluorocyclohexadiene-cis,cis-1,2-diol-1-carboxylate <=> 3-Fluorocatechol. 3-Fluorocyclohexadiene-cis,cis-1,2-diol-1-carboxylate + NAD+ <=> 3-Fluorocatechol + NADH + CO2 + H+ (R08111, EC 1.3.1.25). Catalysed by dihydroxycyclohexadiene carboxylate dehydrogenase: Pcryo_1264.
3-Fluorobenzoate <=> 5-Fluorocyclohexadiene-cis,cis-1,2-diol-1-carboxylate. 3-Fluorobenzoate + NADH + H+ + Oxygen <=> 5-Fluorocyclohexadiene-cis,cis-1,2-diol-1-carboxylate + NAD+ (R08109, EC 1.14.12.10). Catalysed by benzoate/toluate 1,2-dioxygenase subunit alpha: Pcryo_1267; benzoate/toluate 1,2-dioxygenase subunit beta: Pcryo_1266; benzoate/toluate 1,2-dioxygenase reductase component: Pcryo_1265.
5-Fluorocyclohexadiene-cis,cis-1,2-diol-1-carboxylate <=> 4-Fluorocatechol. 5-Fluorocyclohexadiene-cis,cis-1,2-diol-1-carboxylate + NAD+ <=> 4-Fluorocatechol + NADH + CO2 + H+ (R08112, EC 1.3.1.25). Catalysed by dihydroxycyclohexadiene carboxylate dehydrogenase: Pcryo_1264.
4-Fluorobenzoate <=> 4-Fluorocyclohexadiene-cis,cis-1,2-diol-1-carboxylate. 4-Fluorobenzoate + NADH + H+ + Oxygen <=> 4-Fluorocyclohexadiene-cis,cis-1,2-diol-1-carboxylate + NAD+ (R08110, EC 1.14.12.10). Catalysed by benzoate/toluate 1,2-dioxygenase subunit alpha: Pcryo_1267; benzoate/toluate 1,2-dioxygenase subunit beta: Pcryo_1266; benzoate/toluate 1,2-dioxygenase reductase component: Pcryo_1265.
4-Fluorocyclohexadiene-cis,cis-1,2-diol-1-carboxylate <=> 4-Fluorocatechol. 4-Fluorocyclohexadiene-cis,cis-1,2-diol-1-carboxylate + NAD+ <=> 4-Fluorocatechol + NADH + CO2 + H+ (R08113, EC 1.3.1.25). Catalysed by dihydroxycyclohexadiene carboxylate dehydrogenase: Pcryo_1264.
Tetrachlorocatechol <=> Tetrachloro-cis,cis-muconate. Tetrachlorocatechol + Oxygen <=> Tetrachloro-cis,cis-muconate (R09134, EC 1.13.11.1). Catalysed by catechol 1,2-dioxygenase: Pcryo_1268.
D-erythro-3-Hydroxyaspartate <=> Glyoxylate + Glycine. D-erythro-3-Hydroxyaspartate <=> Glycine + Glyoxylate (R09718, EC 4.1.3.41). Catalysed by 3-hydroxy-D-aspartate aldolase: Pcryo_0979.
D-erythro-3-Hydroxyaspartate <=> Iminoaspartate. D-erythro-3-Hydroxyaspartate <=> Iminoaspartate + H2O (R13464, EC 4.2.1.184). Catalysed by (3S)-3-hydroxy-D-aspartate dehydratase: Pcryo_0980.
3,24-Dioxocholest-4-en-26-oyl-CoA <=> 3-Oxochol-4-en-24-oyl-CoA. 3,24-Dioxocholest-4-en-26-oyl-CoA + CoA <=> 3-Oxochol-4-en-24-oyl-CoA + Propanoyl-CoA (R13467, EC 2.3.1.16). Catalysed by acetyl-CoA acyltransferase: Pcryo_2226.
3,22-Dioxochol-4-en-24-oyl-CoA <=> 3-Oxopregnene-20-carboxyl-CoA. 3,22-Dioxochol-4-en-24-oyl-CoA + CoA <=> 3-Oxopregnene-20-carboxyl-CoA + Acetyl-CoA (R13471, EC 2.3.1.16). Catalysed by acetyl-CoA acyltransferase: Pcryo_2226.
3-[(3aS,4S,5R,7aS)-5-Hydroxy-7a-methyl-1-oxooctahydro-1H-inden-4-yl]-3-oxopropanoyl-CoA <=> (3aS,4S,5R,7aS)-5-Hydroxy-7a-methyl-1-oxooctahydro-1H-indene-4-carboxyl-CoA + Acetyl-CoA. 3-[(3aS,4S,5R,7aS)-5-Hydroxy-7a-methyl-1-oxooctahydro-1H-inden-4-yl]-3-oxopropanoyl-CoA + CoA <=> (3aS,4S,5R,7aS)-5-Hydroxy-7a-methyl-1-oxooctahydro-1H-indene-4-carboxyl-CoA + Acetyl-CoA (R13479, EC 2.3.1.16). Catalysed by acetyl-CoA acyltransferase: Pcryo_2226.
9-Carboxy-6-methyl-3,7-dioxononanoyl-CoA <=> 7-Carboxy-4-methyl-5-oxoheptanoyl-CoA. 9-Carboxy-6-methyl-3,7-dioxononanoyl-CoA + CoA <=> 7-Carboxy-4-methyl-5-oxoheptanoyl-CoA + Acetyl-CoA (R13483, EC 2.3.1.16). Catalysed by acetyl-CoA acyltransferase: Pcryo_2226.

Other genes on the map
Pcryo_1661: Ferredoxin, 2Fe-2S type [K04755]

Name of this pathway: Microbial metabolism in diverse environments - Psychrobacter cryohalolentis
KEGG pathway pcr01120

Modules complete in this genome
Pentose phosphate pathway, non-oxidative phase, fructose-6P => ribose-5P (M00007)
Benzoate degradation, benzoate => catechol / methylbenzoate => methylcatechol (M00551)
Catechol ortho-cleavage, catechol => 3-oxoadipate (M00568)
Phosphate acetyltransferase-acetate kinase pathway, acetyl-CoA => acetate (M00579)
CAM (Crassulacean acid metabolism), dark (M00168)
Methylcitrate cycle (M00982)
